EMBL GEMs Weissella koreensis KACC 15510: Cysteine Metabolism
Organism: Weissella koreensis KACC 15510
7 reactions and 3 genes.
The model file names no subsystems; reactions are grouped by the subsystem or pathway that their identifiers have in BiGG, VMH, KEGG or MetaCyc, so a group may be only a fragment of its pathway.

1. Sulfate adenyltransferase (SADT2), EC 2.7.7.4
   ATP + GTP + H2O + Sulfate -> Adenosine 5'-phosphosulfate + GDP + Phosphate + Diphosphate  (cytosol)
   Genes: tuf [WP_006845167_1]

2. Adenylyl-sulfate kinase (ADSK), EC 2.7.1.25
   Adenosine 5'-phosphosulfate + ATP -> ADP + H+ + 3'-Phosphoadenylyl sulfate  (cytosol)
   Genes: WKK_RS06545 [WP_013989829_1]

3. Phosphoadenylyl-sulfate reductase (thioredoxin) (PAPSR), EC 1.8.4.8
   3'-Phosphoadenylyl sulfate + Reduced thioredoxin -> 2 H+ + Adenosine 3',5'-bisphosphate + Sulfite + Oxidized thioredoxin  (cytosol)
   Genes: trxA [WP_013989498_1]

4. 3',5'-bisphosphate nucleotidase (BPNT), EC 3.1.3.7
   H2O + Adenosine 3',5'-bisphosphate -> AMP + Phosphate  (cytosol)

5. Serine O-acetyltransferase (SERAT), EC 2.3.1.30
   Acetyl-CoA + L-Serine <-> O-Acetyl-L-serine + CoA  (cytosol)

6. O-acetyl-L-serine sulfhydrylase (SLCYSS), EC 2.5.1.47
   O-Acetyl-L-serine + Thiosulfate -> Acetate + S-Sulfo-L-cysteine  (cytosol)

7. S-sulfo-L-cysteine sulfite lyase (SCYSSL)
   2 Reduced glutathione + S-Sulfo-L-cysteine -> L-Cysteine + Oxidized glutathione + H+ + Sulfite  (cytosol)